Exchange and demand reactions in Limosilactobacillus reuteri
Subsystem of Lactobacillus reuteri strain 105c (Tjmoutinho/Lactobacillus), a genome-scale metabolic model of Limosilactobacillus reuteri. It holds 83 reactions.

Boundary reactions, extracellular, both ways: Urea; H+; L-methionine R-oxide; Pb; Glycine; Salicin; Cd2+; GLUM; D-Fructose; H2O; L-Glutamate; Na+; Cu2+; Glycerol-3-phosphate; L-Arabinose; D-Mannitol; GLCN; NH3; L-Arginine; Ornithine; Fe2+; Maltose; Glycerol; Phosphate; L-Methionine; Zn2+; D-Glucose; Sucrose; Dulcose; D-Serine; GABA; L-Serine; Xylose; D-Methionine; N-Acetyl-D-glucosamine; Ursin; XAN; Riboflavin; Sorbitol; D-Alanine; Galactose; Mg; L-Malate; D-Mannose; L-Lysine; fe3; Mn2+; Co2+; L-Methionine S-oxide; Cl-; 2-Oxoglutarate; Hg2+; TRHL; HYXN; BIOT; O2; Uracil; L-Glutamine; K+; Thiamin; CELB; CO2; ocdca; L-Histidine; Folate; CoA; L-Leucine; L-Tyrosine; S-Ribosylhomocysteine; Ala-Leu; L-Phenylalanine; L-Isoleucine; Ca2+; Spermidine; Chorismate; L-Tryptophan; L-Valine; Heme; Guanosine; Sulfate; 4-Hydroxybenzoate; NADP.

Boundary reactions, cytosol, both ways: Biomass.